One subsystem of Path2Models BMID000000142089, a genome-scale metabolic model of Xylella fastidiosa (strain GB514): 15 reactions and 14 genes.
The model assigns no subsystems; reactions are grouped by the KEGG pathway of their KEGG reaction, so a group may be only a fragment of its pathway. Arrows are two-way because the pipeline did not curate directions.

1. ATP:L-aspartate 4-phosphotransferase, EC 2.7.2.4
   ATP + L-aspartate(1-) ⇌ 4-phosphonato-L-aspartic acid(2-) + ADP  (intracellular)
   Genes: XFLM_00425 or XFLM_07435

2. L-Aspartate-4-semialdehyde:NADP+ oxidoreductase (phosphorylating), EC 1.2.1.11
   H(+) + 4-phosphonato-L-aspartic acid(2-) + NADPH ⇌ L-aspartate 4-semialdehyde + NADP(+) + phosphate  (intracellular)
   Genes: XFLM_08580

3. L-Homoserine:NAD+ oxidoreductase, EC 1.1.1.3
   H(+) + NADH(2-) + L-aspartate 4-semialdehyde ⇌ L-homoserine zwitterion + NAD(+)  (intracellular)
   Genes: XFLM_00425

4. L-homoserine:NADP+ oxidoreductase, EC 1.1.1.3
   H(+) + L-aspartate 4-semialdehyde + NADPH ⇌ L-homoserine zwitterion + NADP(+)  (intracellular)
   Genes: XFLM_00425

5. 2,3,4,5-Tetrahydrodipicolinate:NADP+ oxidoreductase, EC 1.3.1.26
   H(+) + NADPH + (S)-2,3-dihydrodipicolinate ⇌ (S)-2,3,4,5-tetrahydrodipicolinate(2-) + NADP(+)  (intracellular)
   Genes: XFLM_07380

6. 2,3,4,5-Tetrahydrodipicolinate:NAD+ oxidoreductase, EC 1.3.1.26
   H(+) + NADH(2-) + (S)-2,3-dihydrodipicolinate ⇌ (S)-2,3,4,5-tetrahydrodipicolinate(2-) + NAD(+)  (intracellular)
   Genes: XFLM_07380

7. Succinyl-CoA:2,3,4,5-tetrahydropyridine-2,6-dicarboxylate N-succinyltransferase, EC 2.3.1.117
   H2O + (S)-2,3,4,5-tetrahydrodipicolinate(2-) + succinyl-CoA(5-) ⇌ CoA + L-2-succinylamino-6-oxoheptanedioate(3-)  (intracellular)
   Genes: XFLM_05695

8. N-Succinyl-L-2,6-diaminoheptanedioate:2-oxoglutarate amino-transferase, EC 2.6.1.17
   L-2-succinylamino-6-oxoheptanedioate(3-) + L-glutamate ⇌ N-(3-carboxylatopropionyl)-LL-2,6-diaminopimelate(2-) + 2-oxoglutarate  (intracellular)
   Genes: XFLM_08830

9. N-Succinyl-LL-2,6-diaminoheptanedioate amidohydrolase, EC 3.5.1.18
   succinate(2-) + (2S,6S)-2,6-diaminopimelic acid dizwitterion ⇌ N-(3-carboxylatopropionyl)-LL-2,6-diaminopimelate(2-) + H2O  (intracellular)
   Genes: XFLM_05705

10. L-aspartate-4-semialdehyde hydro-lyase [adding pyruvate and cyclizing; (2S,4S)-4-hydroxy-2,3,4,5-tetrahydrodipicolinate-forming], EC 4.3.3.-, 4.3.3.7
   pyruvate + L-aspartate 4-semialdehyde ⇌ H(+) + H2O + (4S)-4-hydroxy-2,3,4,5-tetrahydro-(2S)-dipicolinate  (intracellular)
   Genes: XFLM_03025

11. UDP-N-acetylmuramoyl-L-alanyl-D-glutamyl-meso-2,6-diaminoheptanedioate:D-alanyl-D-alanine ligase(ADP-forming), EC 6.3.2.10, 6.3.2.15
   H(+) + UDP-N-acetylmuramoyl-L-alanyl-D-glutamyl-6-carboxy-L-lysyl-D-alanyl-D-alanine + ADP + phosphate ⇌ UDP-N-acetylmuramoyl-L-alanyl-D-gamma-glutamyl-meso-2,6-diaminoheptanedioate(4-) + ATP + D-alanyl-D-alanine  (intracellular)
   Genes: XFLM_03810

12. UDP-N-acetylmuramoyl-L-alanyl-D-glutamate:(L)-meso-2,6-diaminoheptanedioate gamma-ligase (ADP-forming), EC 6.3.2.13
   H(+) + UDP-N-acetylmuramoyl-L-alanyl-D-gamma-glutamyl-meso-2,6-diaminoheptanedioate(4-) + ADP + phosphate ⇌ ATP + meso-2,6-diaminopimelic acid dizwitterion + UDP-N-acetylmuramoyl-L-alanyl-D-glutamate(4-)  (intracellular)
   Genes: XFLM_03815

13. LL-2,6-Diaminoheptanedioate 2-epimerase, EC 5.1.1.7
   (2S,6S)-2,6-diaminopimelic acid dizwitterion ⇌ meso-2,6-diaminopimelic acid dizwitterion  (intracellular)
   Genes: XFLM_09085

14. meso-2,6-diaminoheptanedioate carboxy-lyase (L-lysine-forming), EC 4.1.1.20
   H(+) + meso-2,6-diaminopimelic acid dizwitterion ⇌ CO(2) + L-lysinium(1+)  (intracellular)
   Genes: XFLM_07435

15. 2-Hydroxybutane-1,2,4-tricarboxylate hydro-lyase, EC 4.2.1.114, 4.2.1.36, 4.2.1.79
   H2O + but-1-ene-1,2,4-tricarboxylate ⇌ (2R)-homocitrate  (intracellular)
   Genes: XFLM_06495 or XFLM_08000 or XFLM_08005

Subsystem: Lysine biosynthesis